A KEGG organism pathway
Organism: Betaproteobacteria bacterium UKL13-2 (Prokaryotes > Bacteria > Betaproteobacteria > unclassified Betaproteobacteria)
Derived from the reference map by orthology, which does not show that the pathway is active here.

[Reaction sequence 1 (genes listed for only part of it)]
1. L-Aspartate => 4-Phospho-L-aspartate. ATP + L-Aspartate <=> ADP + 4-Phospho-L-aspartate (R00480, EC 2.7.2.4). Catalysed by aspartate kinase: AEM42_11745.
2. 4-Phospho-L-aspartate => L-Aspartate 4-semialdehyde. L-Aspartate 4-semialdehyde + Orthophosphate + NADP+ <=> 4-Phospho-L-aspartate + NADPH + H+ (R02291, EC 1.2.1.11). Catalysed by aspartate-semialdehyde dehydrogenase: AEM42_06250.
3. L-Aspartate 4-semialdehyde <=> L-Homoserine. L-Homoserine + NAD+ <=> L-Aspartate 4-semialdehyde + NADH + H+ (R01773, EC 1.1.1.3). Catalysed by homoserine dehydrogenase: AEM42_09840. Alternatively: L-Homoserine + NADP+ <=> L-Aspartate 4-semialdehyde + NADPH + H+ (R01775, EC 1.1.1.3). Catalysed by homoserine dehydrogenase: AEM42_09840.
4. L-Homoserine <=> O-Succinyl-L-homoserine. Succinyl-CoA + L-Homoserine <=> CoA + O-Succinyl-L-homoserine (R01777, EC 2.3.1.46). Catalysed by homoserine O-acetyltransferase/O-succinyltransferase: metX (AEM42_01305).
5. O-Succinyl-L-homoserine => L-Cystathionine. O-Succinyl-L-homoserine + L-Cysteine <=> L-Cystathionine + Succinate (R03260, EC 2.5.1.48). Catalysed by cystathionine gamma-synthase: AEM42_07880.
6. From the product of step 3: L-Homoserine => O-Phospho-L-homoserine. Reaction R01771. No gene is listed for this step.
7. O-Phospho-L-homoserine => L-Cystathionine. Reaction R13363. No gene is listed for this step.
8. L-Cystathionine => L-Homocysteine. L-Cystathionine + H2O <=> L-Homocysteine + Ammonia + Pyruvate (R01286, EC 4.4.1.13). Catalysed by cysteine-S-conjugate beta-lyase: AEM42_14740.
9. L-Homocysteine => L-Methionine. 5-Methyltetrahydrofolate + L-Homocysteine <=> Tetrahydrofolate + L-Methionine (R00946, EC 2.1.1.13). Catalysed by 5-methyltetrahydrofolate--homocysteine methyltransferase: AEM42_00005. Alternatively: 5-Methyltetrahydropteroyltri-L-glutamate + L-Homocysteine <=> Tetrahydropteroyltri-L-glutamate + L-Methionine (R04405, EC 2.1.1.14). Catalysed by 5-methyltetrahydropteroyltriglutamate--homocysteine methyltransferase: AEM42_10105.

[Reaction sequence 2 (genes listed for only part of it)]
1. L-Methionine => S-Adenosyl-L-methionine. Orthophosphate + Diphosphate + S-Adenosyl-L-methionine <=> ATP + L-Methionine + H2O (R00177, EC 2.5.1.6). Catalysed by S-adenosylmethionine synthetase: AEM42_13780.
2. S-Adenosyl-L-methionine => S-Adenosyl-L-homocysteine. S-Adenosyl-L-methionine + DNA cytosine <=> S-Adenosyl-L-homocysteine + 5-Methylcytosine in DNA (R04858, EC 2.1.1.37). Catalysed by DNA (cytosine-5)-methyltransferase 1: AEM42_00990.
3. S-Adenosyl-L-homocysteine => L-Homocysteine. S-Adenosyl-L-homocysteine + H2O <=> Adenosine + L-Homocysteine (R00192, EC 3.13.2.1). Catalysed by adenosylhomocysteinase: AEM42_13775.
4. L-Serine + L-Homocysteine => L-Cystathionine. Reaction R01290. No gene is listed for this step.

[Further reactions]
- S-Adenosyl-L-methionine => S-Adenosylmethioninamine. S-Adenosyl-L-methionine + H+ <=> S-Adenosylmethioninamine + CO2 (R00178, EC 4.1.1.50). Catalysed by S-adenosylmethionine decarboxylase: AEM42_00770.
- S-Adenosylmethioninamine => 5'-Methylthioadenosine. S-Adenosylmethioninamine + Putrescine <=> 5'-Methylthioadenosine + Spermidine (R01920, EC 2.5.1.16). Catalysed by spermidine synthase: AEM42_00765, AEM42_01300.
- 5'-Methylthioadenosine => S-Methyl-5-thio-D-ribose 1-phosphate. 5'-Methylthioadenosine + Orthophosphate <=> Adenine + S-Methyl-5-thio-D-ribose 1-phosphate (R01402, EC 2.4.2.28). Catalysed by purine-nucleoside/S-methyl-5'-thioadenosine phosphorylase / adenosine deaminase: AEM42_09685.
- S-Methyl-5-thio-D-ribose 1-phosphate <=> S-Methyl-5-thio-D-ribulose 1-phosphate (R04420, EC 5.3.1.23). Catalysed by methylthioribose-1-phosphate isomerase: AEM42_05455.
- L-Serine <=> O-Acetyl-L-serine. L-Serine + Acetyl-CoA <=> O-Acetyl-L-serine + CoA (R00586, EC 2.3.1.30). Catalysed by serine O-acetyltransferase: AEM42_13540.
- Methanethiol => L-Methionine. O-Acetyl-L-homoserine + Methanethiol <=> L-Methionine + Acetate (R00651, EC 2.5.1.49). Catalysed by O-acetylhomoserine (thiol)-lyase: AEM42_03285.
- 5'-S-Methyl-5'-thioinosine => S-Methyl-5-thio-D-ribose 1-phosphate. 5'-S-Methyl-5'-thioinosine + Orthophosphate <=> Hypoxanthine + S-Methyl-5-thio-D-ribose 1-phosphate (R09668, EC 2.4.2.44). Catalysed by 5'-methylthioinosine phosphorylase: AEM42_12455.
- L-Homoserine => O-Acetyl-L-homoserine. Acetyl-CoA + L-Homoserine <=> CoA + O-Acetyl-L-homoserine (R01776, EC 2.3.1.31). Catalysed by homoserine O-acetyltransferase/O-succinyltransferase: metX.
- O-Acetyl-L-homoserine => L-Homocysteine. O-Acetyl-L-homoserine + Hydrogen sulfide <=> L-Homocysteine + Acetate (R01287, EC 2.5.1.49). Catalysed by O-acetylhomoserine (thiol)-lyase: AEM42_03285.
- O-Acetyl-L-homoserine => L-Homocysteine. O-Acetyl-L-homoserine + Thiosulfate + Thioredoxin + H+ <=> L-Homocysteine + Sulfite + Thioredoxin disulfide + Acetate (R02026). Catalysed by cystathionine gamma-synthase: AEM42_07880; O-acetylhomoserine (thiol)-lyase: AEM42_03285.
- O-Acetyl-L-homoserine => L-Cystathionine. O-Acetyl-L-homoserine + L-Cysteine <=> L-Cystathionine + Acetate (R03217, EC 2.5.1.48). Catalysed by cystathionine gamma-synthase: AEM42_07880.
- O-Succinyl-L-homoserine => 2-Oxobutanoate. O-Succinyl-L-homoserine + H2O <=> 2-Oxobutanoate + Succinate + Ammonia (R00999, EC 2.5.1.48). Catalysed by cystathionine gamma-synthase: AEM42_07880.
- 2-Oxobutanoate <=> (S)-2-Aminobutanoate. (S)-2-Aminobutanoate + 2-Oxoglutarate <=> 2-Oxobutanoate + L-Glutamate (R10991, EC 2.6.1.42). Catalysed by branched-chain amino acid aminotransferase: AEM42_11690.
- O-Succinyl-L-homoserine => L-Homocysteine. O-Succinyl-L-homoserine + Hydrogen sulfide <=> L-Homocysteine + Succinate (R01288, EC 2.5.1.48, 2.5.1.-). Catalysed by cystathionine gamma-synthase: AEM42_07880; O-succinylhomoserine sulfhydrylase: AEM42_06305.
- L-Cysteine <=> Pyruvate. L-Cysteine + H2O <=> Hydrogen sulfide + Pyruvate + Ammonia (R00782, EC 4.4.1.13). Catalysed by cysteine-S-conjugate beta-lyase: AEM42_14740.
- 3-Sulfino-L-alanine => 3-Sulfinylpyruvate. 3-Sulfino-L-alanine + 2-Oxoglutarate <=> 3-Sulfinylpyruvate + L-Glutamate (R02619, EC 2.6.1.1). Catalysed by aspartate aminotransferase: AEM42_08550.
- Mercaptopyruvate => Pyruvate. Mercaptopyruvate + Thioredoxin <=> Hydrogen sulfide + Pyruvate + Thioredoxin disulfide (R03105, EC 2.8.1.2). Catalysed by thiosulfate/3-mercaptopyruvate sulfurtransferase: AEM42_15370.
- L-Cysteine <=> Mercaptopyruvate. L-Cysteine + 2-Oxoglutarate <=> Mercaptopyruvate + Glutamate (R00896, EC 2.6.1.1). Catalysed by aspartate aminotransferase: AEM42_08550.
- L-Cysteate <=> 3-Sulfopyruvate. L-Cysteate + 2-Oxoglutarate <=> 3-Sulfopyruvate + L-Glutamate (R02433, EC 2.6.1.1). Catalysed by aspartate aminotransferase: AEM42_08550.
- L-Cystine => Thiocysteine. L-Cystine + H2O <=> Pyruvate + Ammonia + Thiocysteine (R02408, EC 4.4.1.13). Catalysed by cysteine-S-conjugate beta-lyase: AEM42_14740.
- L-Methionine S-oxide => L-Methionine. L-Methionine + Thioredoxin disulfide + H2O <=> L-Methionine S-oxide + Thioredoxin (R02025, EC 1.8.4.14). Catalysed by L-methionine (R)-S-oxide reductase: AEM42_14360.

[Other genes on the map]
- AEM42_11125: cytochrome

This pathway is Cysteine and methionine metabolism - Betaproteobacteria bacterium UKL13-2.
KEGG pathway beb00270
Class: Metabolism > Amino acid metabolism

[Modules complete in this genome]
- Methionine biosynthesis, aspartate => homoserine => methionine (M00017)
